# C5-Branched dibasic acid metabolism - Rossellomorea sp. DA94
KEGG pathway rod00660
Organism: Rossellomorea sp. DA94 (Prokaryotes > Bacteria > Bacilli > Rossellomorea)
The steps and any description are KEGG's general ones. This genome's genes are matched to them by orthology.
Only part of this genome's gene assignments is listed here.
Class: Metabolism > Carbohydrate metabolism

Isoleucine biosynthesis, pyruvate => 2-oxobutanoate (module M00535, partly present)
1. Pyruvate => (R)-2-Methylmalate. Reaction R07399.
2. (R)-2-Methylmalate <=> 2-Methylmaleate. (R)-2-Methylmalate <=> 2-Methylmaleate + H2O (R03896, EC 4.2.1.35). Catalysed by 3-isopropylmalate/(R)-2-methylmalate dehydratase large subunit: leuC (P8596_02445); 3-isopropylmalate/(R)-2-methylmalate dehydratase small subunit: leuD (P8596_02450).
3. 2-Methylmaleate <=> D-erythro-3-Methylmalate. 2-Methylmaleate + H2O <=> D-erythro-3-Methylmalate (R03898, EC 4.2.1.35). Catalysed by 3-isopropylmalate/(R)-2-methylmalate dehydratase large subunit: leuC; 3-isopropylmalate/(R)-2-methylmalate dehydratase small subunit: leuD.
4. D-erythro-3-Methylmalate <=> 2-Oxobutanoate. 2-Oxobutanoate + CO2 + NADH + H+ <=> D-erythro-3-Methylmalate + NAD+ (R00994, EC 1.1.1.85). Catalysed by 3-isopropylmalate dehydrogenase: leuB (P8596_02440).

Further reactions
- Pyruvate => (S)-2-Acetolactate. (S)-2-Acetolactate + CO2 <=> 2 Pyruvate (R00226, EC 2.2.1.6). Catalysed by acetolactate synthase I/II/III large subunit: ilvB (P8596_02420); acetolactate synthase I/III small subunit: ilvN (P8596_02425).
- Itaconate <=> Itaconyl-CoA. ATP + Itaconate + CoA <=> ADP + Orthophosphate + Itaconyl-CoA (R02404, EC 6.2.1.5). Catalysed by succinyl-CoA synthetase alpha subunit: sucD (P8596_09980); succinyl-CoA synthetase beta subunit: sucC (P8596_09975).
